One subsystem of AGORA2 Enterococcus faecalis T9, a genome-scale metabolic model of Enterococcus faecalis T9, version 2.01: 11 reactions and 14 genes.

reaction | equation | compartment | EC | gene rule | PMID
3-deoxy-D-arabino-heptulosonate 7-phosphate synthetase | D-Erythrose 4-phosphate + H2O + Phosphoenolpyruvate → 2-Dehydro-3-deoxy-D-arabino-heptonate 7-phosphate + phosphate | cytosol | 4.1.2.15 | WMU_RS10770 and unknown genes | -
3-dehydroquinate synthase | 2-Dehydro-3-deoxy-D-arabino-heptonate 7-phosphate → 3-Dehydroquinate + phosphate | cytosol | 4.2.3.4 | WMU_RS10775 | -
3-dehydroquinate dehydratase, irreversible | 3-Dehydroquinate → 3-Dehydroshikimate + H2O | cytosol | 4.2.1.10 | WMU_RS11555 | -
shikimate dehydrogenase | 3-Dehydroshikimate + H+ + NADPH ⇌ NADP+ + Shikimate | cytosol | 1.1.1.25 | WMU_RS10765 | -
shikimate kinase | ATP + Shikimate → ADP + H+ + Shikimate 5-phosphate | cytosol | 2.7.1.71 | 1169294.3.1421_1.peg | -
3-phosphoshikimate 1-carboxyvinyltransferase | Phosphoenolpyruvate + Shikimate 5-phosphate ⇌ 5-O-(1-Carboxyvinyl)-3-phosphoshikimate + phosphate | cytosol | 2.5.1.19 | 1169294.3.1420.peg | -
chorismate synthase | 5-O-(1-Carboxyvinyl)-3-phosphoshikimate → chorismate + phosphate | cytosol | 4.2.3.5 | 1169294.3.1418.peg | -
chorismate mutase | chorismate → Prephenate | cytosol | 5.4.99.5 | 1169294.3.241_10.peg or 1169294.3.2529_10.peg or 1169294.3.991_10.peg | -
L-arogenate:2-oxoglutarate aminotransferase | L-Arogenate + Oxaloacetate ⇌ L-aspartate + Prephenate | cytosol | 2.6.1.57 | 1169294.3.153_21.peg or 1169294.3.2043_21.peg or 1169294.3.653_21.peg | -
prephenate dehydratase | H+ + Prephenate → CO2 + H2O + keto-phenylpyruvate | cytosol | 4.2.1.51 | 1169294.3.1422_13.peg | -
Phenylalanine Transaminase | 2-Oxoglutarate + L-phenylalanine ⇌ L-glutamate + keto-phenylpyruvate | cytosol | 2.6.1.1, 2.6.1.42, 2.6.1.5, 2.6.1.57, 2.6.1.58, 2.6.1.9 | 1169294.3.153_21.peg or 1169294.3.2043_21.peg or 1169294.3.653_21.peg | -

Subsystem: Phenylalanine metabolism